iLB1025 (pwendering/respiration_modelling): Cell Envelope Biosynthesis
Organism: an organism or community that the file does not name
19 reactions and 7 genes.
The model file names no subsystems; reactions are grouped by the subsystem or pathway that their identifiers have in BiGG, VMH, KEGG or MetaCyc, so a group may be only a fragment of its pathway.

reaction | equation | compartment | EC | gene rule | PMID
3-oxoacyl-[acyl-carrier-protein] synthase ((11Z)-n-C18:1) | H+ + (9Z)-hexadecenoyl-[acyl-carrier protein] + Malonyl-[acyl-carrier protein] → 3-oxo-cis-octadec-9-enoyl-[acyl-carrier-protein] + Acyl-carrier protein + CO2 | chloroplast | 2.3.1.179 | 304362 or 309349 | -
3-hydroxyacyl-[acyl-carrier-protein] dehydratase (n-C4:0) | (2E)-butenoyl-[acyl-carrier protein] + H2O ⇌ (3R)-3-Hydroxybutanoyl-[acyl-carrier protein] | chloroplast | 4.2.1.58 | 302120 or 311309 | -
3-oxoacyl-[acyl-carrier-protein] reductase (n-C4 0) | Acetoacetyl-[acyl-carrier protein] + H+ + NADPH ⇌ (3R)-3-Hydroxybutanoyl-[acyl-carrier protein] + NADP+ | chloroplast | 1.1.1.100 | 308273 | -
3-hydroxyacyl-[acyl-carrier-protein] dehydratase (n-C12:0) | H2O + (2E)-dodecenoyl-[acyl-carrier protein] ⇌ 3-Hydroxydodecanoyl-[acyl carrier protein] | chloroplast | 2.3.1.-, 2.3.1.85, 2.3.1.86 | 302120 or 311309 | -
3-oxoacyl-[acyl-carrier-protein] reductase (n-C12 0) | 3-oxo-dodecanoyl-[acyl carrier protein] + H+ + NADPH ⇌ 3-Hydroxydodecanoyl-[acyl carrier protein] + NADP+ | chloroplast | 1.1.1.100, 2.3.1.-, 2.3.1.85 | 308273 | -
3-hydroxyacyl-[acyl-carrier-protein] dehydratase (n-C10:0) | H2O + (2E)-decenoyl-[acyl-carrier protein] ⇌ (3R)-3-Hydroxydecanoyl-[acyl-carrier protein] | chloroplast | 2.3.1.-, 2.3.1.85, 2.3.1.86 | 302120 or 311309 | -
3-oxoacyl-[acyl-carrier-protein] reductase (n-C10 0) | 3-oxo-decanoyl-[acyl carrier protein] + H+ + NADPH ⇌ (3R)-3-Hydroxydecanoyl-[acyl-carrier protein] + NADP+ | chloroplast | 1.1.1.100, 2.3.1.-, 2.3.1.85 | 308273 | -
3-hydroxyacyl-[acyl-carrier-protein] dehydratase (n-C6:0) | H2O + (2E)-hexenoyl-[acyl-carrier protein] ⇌ 3-Hydroxyhexanoyl-[acyl carrier protein] | chloroplast | 2.3.1.-, 2.3.1.85, 2.3.1.86 | 302120 or 311309 | -
3-oxoacyl-[acyl-carrier-protein] reductase (n-C6 0) | 3-oxo-hexanoyl-[acyl carrier protein] + H+ + NADPH ⇌ 3-Hydroxyhexanoyl-[acyl carrier protein] + NADP+ | chloroplast | 1.1.1.100, 2.3.1.-, 2.3.1.85 | 308273 | -
3-hydroxyacyl-[acyl-carrier-protein] dehydratase (n-C14:0) | H2O + (2E)-tetradecenoyl-[acyl-carrier protein] ⇌ (3R)-3-Hydroxytetradecanoyl-[acyl-carrier protein] | chloroplast | 2.3.1.-, 2.3.1.85, 2.3.1.86 | 302120 or 311309 | -
3-hydroxyacyl-[acyl-carrier-protein] dehydratase (n-C8:0) | H2O + (2E)-octenoyl-[acyl-carrier protein] ⇌ (3R)-3-Hydroxyoctanoyl-[acyl-carrier protein] | chloroplast | 2.3.1.-, 2.3.1.85, 2.3.1.86 | 302120 or 311309 | -
3-oxoacyl-[acyl-carrier-protein] reductase (n-C8 0) | 3-oxo-octanoyl-[acyl carrier protein] + H+ + NADPH ⇌ (3R)-3-Hydroxyoctanoyl-[acyl-carrier protein] + NADP+ | chloroplast | 1.1.1.100, 2.3.1.-, 2.3.1.85 | 308273 | -
3-hydroxyacyl-[acyl-carrier-protein] dehydratase (n-C16:0) | H2O + (2E)-hexadecenoyl-[acyl-carrier protein] ⇌ (3R)-3-Hydroxypalmitoyl-[acyl-carrier protein] | chloroplast | 2.3.1.-, 2.3.1.85, 2.3.1.86 | 302120 or 311309 | -
3-oxoacyl-[acyl-carrier-protein] reductase (n-C16 0) | 3-oxo-hexadecanoyl-[acyl carrier protein] + H+ + NADPH ⇌ (3R)-3-Hydroxypalmitoyl-[acyl-carrier protein] + NADP+ | chloroplast | 1.1.1.100, 2.3.1.-, 2.3.1.85 | 308273 | -
3-oxoacyl-[acyl-carrier-protein] reductase (n-C14 0) | 3-oxo-tetradecanoyl-[acyl carrier protein] + H+ + NADPH → (3R)-3-Hydroxytetradecanoyl-[acyl-carrier protein] + NADP+ | chloroplast | 1.1.1.100, 2.3.1.-, 2.3.1.85 | 308273 | -
3-oxoacyl-[acyl-carrier-protein] reductase (n-C18 0) | 3-oxo-octadecanoyl-[acyl carrier protein] + H+ + NADPH → 3-Hydroxyoctadecanoyl-[acyl carrier protein] + NADP+ | chloroplast | 1.1.1.100 | 308273 | -
3-hydroxyacyl-[acyl-carrier-protein] dehydratase (n-C18:0) | 3-Hydroxyoctadecanoyl-[acyl carrier protein] → H2O + (2E)-octadecenoyl-[acyl-carrier protein] | chloroplast | 2.3.1.-, 4.2.1.-, 4.2.1.61 | 302120 or 311309 | -
Glutamine-fructose-6-phosphate transaminase | D-Fructose 6-phosphate + L-Glutamine → D-Glucosamine 6-phosphate + L-Glutamate | cytoplasm | 2.6.1.16 | 306735 | -
GDP-D-mannose dehydratase | GDP-mannose → GDP-4-dehydro-6-deoxy-D-mannose + H2O | cytoplasm | 4.2.1.47 | 301349 | -

Genes: 304362, 309349, 302120, 311309, 308273, 306735, 301349